One carbon pool by folate in Lactiplantibacillus plantarum
Subsystem of Lactobacillus plantarum strain NCU116 (Tjmoutinho/Lactobacillus), a genome-scale metabolic model of Lactiplantibacillus plantarum. It holds 11 reactions and 7 genes.
The model file names no subsystems; reactions are grouped by the subsystem or pathway that their identifiers have in BiGG, VMH, KEGG or MetaCyc, so a group may be only a fragment of its pathway.

1. 5-methyltetrahydrofolate:NADP+ oxidoreductase (rxn00910_c), EC 1.5.1.20
   NADP + 5-Methyltetrahydrofolate <-> NADPH + H+ + 5-10-Methylenetetrahydrofolate  (cytosol)
   Genes: 1590_._269_._peg_._3108

2. 5,10-methylenetetrahydrofolate:NADP+ oxidoreductase (rxn00907_c), EC 1.5.1.5
   NADP + 5-10-Methylenetetrahydrofolate <-> NADPH + 5-10-Methenyltetrahydrofolate  (cytosol)
   Genes: 1590_._269_._peg_._2942 and 1590_._269_._peg_._2942

3. 5,10-Methenyltetrahydrofolate 5-hydrolase(decyclizing) (rxn01211_c), EC 3.5.4.9
   H2O + 5-10-Methenyltetrahydrofolate <-> H+ + 10-Formyltetrahydrofolate  (cytosol)
   Genes: 1590_._269_._peg_._2779 or (1590_._269_._peg_._2942 and 1590_._269_._peg_._2942)

4. Formate:tetrahydrofolate ligase (ADP-forming) (rxn00690_c), EC 6.3.4.3
   ATP + Formate + Tetrahydrofolate <-> ADP + Phosphate + 10-Formyltetrahydrofolate  (cytosol)
   Genes: 1590_._269_._peg_._2779

5. rxn03005 (rxn03005_c), EC 2.1.2.2
   2 H+ + Tetrahydrofolate + N-Formyl-GAR <-> H2O + 5-10-Methenyltetrahydrofolate + GAR  (cytosol)
   Genes: 1590_._269_._peg_._1944

6. S-Aminomethyldihydrolipoylprotein:(6S)-tetrahydrofolate aminomethyltransferase (ammonia-forming) (rxn01652_c), EC 2.1.2.10
   H2O + 5-10-Methenyltetrahydrofolate <-> H+ + 5-Formyltetrahydrofolate  (cytosol)
   Genes: 1590_._269_._peg_._1944

7. 5-Formyltetrahydrofolate:L-glutamate N-formiminotransferase (rxn02283_c), EC 2.1.2.5
   L-Glutamate + 5-Formyltetrahydrofolate <-> H+ + Tetrahydrofolate + N-Formyl-L-glutamate  (cytosol)
   Genes: 1590_._269_._peg_._2926

8. 5,6,7,8-Tetrahydrofolate:NADP+ oxidoreductase (rxn00686_c), EC 1.5.1.3
   NADP + Tetrahydrofolate <-> NADPH + H+ + Dihydrofolate  (cytosol)
   Genes: 1590_._269_._peg_._2698

9. Dihydrofolate:NADP+ oxidoreductase (rxn01602_c), EC 1.5.1.3
   NADP + Dihydrofolate <-> NADPH + H+ + Folate  (cytosol)
   Genes: 1590_._269_._peg_._2698

10. 5-Formyltetrahydrofolate cyclo-ligase (ADP-forming) (rxn01653_c), EC 6.3.3.2
   ATP + 5-Formyltetrahydrofolate -> ADP + Phosphate + 5-10-Methenyltetrahydrofolate  (cytosol)
   Genes: 1590_._269_._peg_._2968

11. 5-methyltetrahydrofolate:NAD+ oxidoreductase (rxn04954_c), EC 1.5.1.20
   NAD + 5-Methyltetrahydrofolate <-> NADH + H+ + 5-10-Methylenetetrahydrofolate  (cytosol)
   Genes: 1590_._269_._peg_._3108

Genes: 1590_._269_._peg_._3108, 1590_._269_._peg_._2942, 1590_._269_._peg_._2926, 1590_._269_._peg_._2779, 1590_._269_._peg_._2968, 1590_._269_._peg_._1944, 1590_._269_._peg_._2698